Pathway: Metabolic pathways - Croceicoccus naphthovorans (part 5 of 7)
KEGG pathway cna01100
Organism: Croceicoccus naphthovorans (Prokaryotes > Bacteria > Alphaproteobacteria > Croceicoccus)
The steps and any description are KEGG's general ones. This genome's genes are matched to them by orthology.
Only part of this genome's gene assignments is listed here.

## Guanine ribonucleotide degradation, GMP => Urate (module M00959, partly present)
Step 3: Guanine <=> Xanthine. Reaction R01676.
Step 4: Xanthine <=> Urate. Reaction R02103 (AB433_05030, AB433_05035), as in step 7 of module M00958.

## Thiamine salvage pathway, HMP/HET => TMP (module M00899, partly present)
Step 1: 5-(2-Hydroxyethyl)-4-methylthiazole <=> 4-Methyl-5-(2-phosphooxyethyl)thiazole. Reaction R04448.
Step 2: New starting compound: 4-Amino-5-hydroxymethyl-2-methylpyrimidine <=> 4-Amino-2-methyl-5-(phosphooxymethyl)pyrimidine. ATP + 4-Amino-5-hydroxymethyl-2-methylpyrimidine <=> ADP + 4-Amino-2-methyl-5-(phosphooxymethyl)pyrimidine (R03471, EC 2.7.1.49). Catalysed by hydroxymethylpyrimidine/phosphomethylpyrimidine kinase: AB433_01385.
Step 3: 4-Amino-2-methyl-5-(phosphooxymethyl)pyrimidine <=> 4-Amino-5-hydroxymethyl-2-methylpyrimidine diphosphate. Reaction R04509 (AB433_01385), as in step 7 of module M00127.
Step 4: 4-Amino-5-hydroxymethyl-2-methylpyrimidine diphosphate + 4-Methyl-5-(2-phosphooxyethyl)thiazole <=> Thiamin monophosphate. 4-Amino-5-hydroxymethyl-2-methylpyrimidine diphosphate + 4-Methyl-5-(2-phosphooxyethyl)thiazole <=> Diphosphate + Thiamin monophosphate (R03223, EC 2.5.1.3). Catalysed by thiamine-phosphate pyrophosphorylase: AB433_07875.

## C10-C20 isoprenoid biosynthesis, bacteria (module M00364, partly present)
Step 1: Dimethylallyl diphosphate + Isopentenyl diphosphate <=> Geranyl diphosphate. Dimethylallyl diphosphate + Isopentenyl diphosphate <=> Diphosphate + Geranyl diphosphate (R01658, EC 2.5.1.1). Catalysed by farnesyl diphosphate synthase: AB433_06870.
Step 2: Geranyl diphosphate + Isopentenyl diphosphate <=> trans,trans-Farnesyl diphosphate. Geranyl diphosphate + Isopentenyl diphosphate <=> Diphosphate + trans,trans-Farnesyl diphosphate (R02003, EC 2.5.1.10). Catalysed by farnesyl diphosphate synthase: AB433_06870.
Step 3: trans,trans-Farnesyl diphosphate + Isopentenyl diphosphate <=> Geranylgeranyl diphosphate. Reaction R02061.

## Phthalate degradation, phthalate => protocatechuate (module M00623, partly present)
Step 1: Phthalate <=> cis-4,5-Dihydroxycyclohexa-1(6),2-diene-1,2-dicarboxylate. Reaction R03630.
Step 2: cis-4,5-Dihydroxycyclohexa-1(6),2-diene-1,2-dicarboxylate <=> 4,5-Dihydroxyphthalate. cis-4,5-Dihydroxycyclohexa-1(6),2-diene-1,2-dicarboxylate + NAD+ <=> 4,5-Dihydroxyphthalate + NADH + H+ (R05275, EC 1.3.1.64). Catalysed by phthalate 4,5-cis-dihydrodiol dehydrogenase: AB433_10230.
Step 3: 4,5-Dihydroxyphthalate <=> 3,4-Dihydroxybenzoate. 4,5-Dihydroxyphthalate <=> 3,4-Dihydroxybenzoate + CO2 (R01635, EC 4.1.1.55). Catalysed by 4,5-dihydroxyphthalate decarboxylase: AB433_00705, AB433_10225.

## Lutein biosynthesis, plants, lycopene => lutein (module M01040, partly present)
Step 1: Lycopene <=> delta-Carotene. Reaction R06963.
Step 2: delta-Carotene <=> alpha-Carotene (R06962, EC 5.5.1.19). Catalysed by lycopene beta-cyclase: AB433_09230.
Step 3: alpha-Carotene <=> Zeinoxanthin. alpha-Carotene + 2 Reduced ferredoxin + H+ + Oxygen <=> Zeinoxanthin + 2 Oxidized ferredoxin + H2O (R07530, EC 1.14.15.24). Catalysed by beta-carotene 3-hydroxylase: AB433_00865.
Step 4: Zeinoxanthin <=> Lutein. Reaction R07531.

## UDP-MurNAc biosynthesis, anhMurNAc => UDP-MurNAc (module M00996, partly present)
Step 1: 1,6-Anhydro-N-acetyl-beta-muramate <=> N-Acetylmuramic acid 6-phosphate. Reaction R12755.
Step 2: N-Acetylmuramic acid 6-phosphate <=> N-Acetylmuramate. Reaction R11785.
Step 3: N-Acetylmuramate <=> N-Acetylmuramic acid alpha-1-phosphate. N-Acetylmuramate + ATP <=> N-Acetylmuramic acid alpha-1-phosphate + ADP (R11024, EC 2.7.1.221). Catalysed by N-acetylmuramate 1-kinase: AB433_06415.
Step 4: N-Acetylmuramic acid alpha-1-phosphate <=> UDP-N-acetylmuramate. N-Acetylmuramic acid alpha-1-phosphate + UTP <=> UDP-N-acetylmuramate + Diphosphate (R11025, EC 2.7.7.99). Catalysed by N-acetyl-alpha-D-muramate 1-phosphate uridylyltransferase: AB433_06420.

## Further reactions
  Delta7-Avenasterol <=> 5-Dehydroavenasterol. Delta7-Avenasterol + 2 Ferrocytochrome b5 + Oxygen + 2 H+ <=> 5-Dehydroavenasterol + 2 Ferricytochrome b5 + 2 H2O (R07486, EC 1.14.19.20). Catalysed by Delta7-sterol 5-desaturase: AB433_15915.
  Episterol <=> 5-Dehydroepisterol. Episterol + 2 Ferrocytochrome b5 + Oxygen + 2 H+ <=> 5-Dehydroepisterol + 2 Ferricytochrome b5 + 2 H2O (R07491, EC 1.14.19.20). Catalysed by Delta7-sterol 5-desaturase: AB433_15915.
  3-Hydroxypropionyl-CoA <=> Propenoyl-CoA. 3-Hydroxypropionyl-CoA <=> Propenoyl-CoA + H2O (R03045, EC 4.2.1.17). Catalysed by enoyl-CoA hydratase: AB433_14370.
  Lathosterol <=> 7-Dehydrocholesterol. Lathosterol + 2 Ferrocytochrome b5 + Oxygen + 2 H+ <=> 7-Dehydrocholesterol + 2 Ferricytochrome b5 + 2 H2O (R07215, EC 1.14.19.20). Catalysed by Delta7-sterol 5-desaturase: AB433_15915.
  3-Oxo-OPC8-CoA <=> OPC6-CoA. OPC6-CoA + Acetyl-CoA <=> CoA + 3-Oxo-OPC8-CoA (R07891, EC 2.3.1.16). Catalysed by acetyl-CoA acyltransferase: AB433_04860.
  3-Oxo-OPC6-CoA <=> OPC4-CoA. OPC4-CoA + Acetyl-CoA <=> CoA + 3-Oxo-OPC6-CoA (R07895, EC 2.3.1.16). Catalysed by acetyl-CoA acyltransferase: AB433_04860.
  3-Oxo-OPC4-CoA <=> (+)-7-Isojasmonic acid CoA. (+)-7-Isojasmonic acid CoA + Acetyl-CoA <=> CoA + 3-Oxo-OPC4-CoA (R07899, EC 2.3.1.16). Catalysed by acetyl-CoA acyltransferase: AB433_04860.
  Acetoacetyl-CoA <=> (R)-3-Hydroxybutanoyl-CoA. (R)-3-Hydroxybutanoyl-CoA + NADP+ <=> Acetoacetyl-CoA + NADPH + H+ (R01977, EC 1.1.1.36). Catalysed by acetoacetyl-CoA reductase: AB433_16955.
  (2S)-Ethylmalonyl-CoA <=> (2R)-Ethylmalonyl-CoA (R09979, EC 5.1.99.1). Catalysed by methylmalonyl-CoA/ethylmalonyl-CoA epimerase: AB433_11270.
  2-Oxoglutarate <=> L-Glutamate. L-Glutamate + NADP+ + H2O <=> 2-Oxoglutarate + Ammonia + NADPH + H+ (R00248, EC 1.4.1.13, 1.4.1.4). Catalysed by glutamate dehydrogenase (NADP+): AB433_05855; glutamate synthase (NADPH) large chain: AB433_16940; glutamate synthase (NADPH) small chain: gltD (AB433_16945).
  5'-Methylthioadenosine <=> S-Methyl-5-thio-D-ribose 1-phosphate. 5'-Methylthioadenosine + Orthophosphate <=> Adenine + S-Methyl-5-thio-D-ribose 1-phosphate (R01402, EC 2.4.2.28). Catalysed by 5'-methylthioadenosine phosphorylase: AB433_01495; purine-nucleoside/S-methyl-5'-thioadenosine phosphorylase / adenosine deaminase: AB433_02195.
  4-Methylthio-2-oxobutanoic acid <=> L-Methionine. 4-Methylthio-2-oxobutanoic acid + L-Glutamate <=> L-Methionine + 2-Oxoglutarate (R07396, EC 2.6.1.57). Catalysed by aromatic-amino-acid transaminase: AB433_00500.
  Cobyrinate <=> Cob(II)yrinate a,c diamide. Cobyrinate + 2 L-Glutamine + 2 ATP + 2 H2O <=> Cob(II)yrinate a,c diamide + 2 L-Glutamate + 2 ADP + 2 Orthophosphate (R05815, EC 6.3.5.11). Catalysed by cobyrinic acid a,c-diamide synthase: AB433_08305.
  Dolichyl phosphate D-mannose + [Protein]-L-serine <=> (Man)1 (Ser/Thr)1. Dolichyl phosphate D-mannose + [Protein]-L-serine <=> Dolichyl phosphate + G13027 (R07620, EC 2.4.1.109). Catalysed by dolichyl-phosphate-mannose-protein mannosyltransferase: AB433_05615.
  5-Oxopentanoate <=> Glutarate. 5-Oxopentanoate + NAD+ + H2O <=> Glutarate + NADH + H+ (R02401, EC 1.2.1.20). Catalysed by succinate-semialdehyde dehydrogenase / glutarate-semialdehyde dehydrogenase: gabD (AB433_18215).
  2-Oxoadipate <=> (R)-2-Hydroxyglutarate. 2-Oxoadipate + Oxygen <=> (R)-2-Hydroxyglutarate + CO2 (R13011, EC 1.13.11.93). Catalysed by 2-oxoadipate dioxygenase/decarboxylase: AB433_01255.
  Hydrogenobyrinate <=> Hydrogenobyrinate a,c diamide. Hydrogenobyrinate + 2 L-Glutamine + 2 ATP + 2 H2O <=> Hydrogenobyrinate a,c diamide + 2 Orthophosphate + 2 L-Glutamate + 2 ADP (R05224, EC 6.3.5.9). Catalysed by cobyrinic acid a,c-diamide synthase: AB433_08305.
  Hydrogenobyrinate a,c diamide <=> Cob(II)yrinate a,c diamide. Hydrogenobyrinate a,c diamide + Cobalt ion + ATP + H2O <=> Cob(II)yrinate a,c diamide + Orthophosphate + ADP + H+ (R05227, EC 6.6.1.2). Catalysed by cobaltochelatase CobS: AB433_03470; cobaltochelatase CobT: AB433_09380.
  Hydroxypyruvate <=> D-Glycerate. D-Glycerate + NAD+ <=> Hydroxypyruvate + NADH + H+ (R01388, EC 1.1.1.26). Catalysed by glyoxylate reductase: AB433_08025.
  2-Phosphoglycolate <=> Glycolate. 2-Phosphoglycolate + H2O <=> Glycolate + Orthophosphate (R01334, EC 3.1.3.18). Catalysed by phosphoglycolate phosphatase: AB433_03135, AB433_13890.
  Demethylmenaquinol <=> Menaquinol. Demethylmenaquinol + S-Adenosyl-L-methionine <=> Menaquinol + S-Adenosyl-L-homocysteine (R09736, EC 2.1.1.163). Catalysed by demethylmenaquinone methyltransferase / 2-methoxy-6-polyprenyl-1,4-benzoquinol methylase: ubiE.
  trans-Cinnamate <=> cis-3-(3-Carboxyethenyl)-3,5-cyclohexadiene-1,2-diol. trans-Cinnamate + Oxygen + NADH + H+ <=> cis-3-(3-Carboxyethenyl)-3,5-cyclohexadiene-1,2-diol + NAD+ (R06783, EC 1.14.12.19). Catalysed by 3-phenylpropionate/trans-cinnamate dioxygenase ferredoxin reductase component: AB433_01645, AB433_18080.
  Phenylacetic acid <=> Phenylacetyl-CoA. ATP + Phenylacetic acid + CoA <=> AMP + Diphosphate + Phenylacetyl-CoA (R02539, EC 6.2.1.30). Catalysed by phenylacetate-CoA ligase: AB433_04930.
  2-(1,2-Epoxy-1,2-dihydrophenyl)acetyl-CoA <=> 2-Oxepin-2(3H)-ylideneacetyl-CoA (R09837, EC 5.3.3.18). Catalysed by 2-(1,2-epoxy-1,2-dihydrophenyl)acetyl-CoA isomerase: AB433_11265.
  3-Oxo-5,6-dehydrosuberyl-CoA <=> 5-Carboxy-2-pentenoyl-CoA. 3-Oxo-5,6-dehydrosuberyl-CoA + CoA <=> 5-Carboxy-2-pentenoyl-CoA + Acetyl-CoA (R09839, EC 2.3.1.223). Catalysed by 2-(1,2-epoxy-1,2-dihydrophenyl)acetyl-CoA isomerase: AB433_11265.
  5-Carboxy-2-pentenoyl-CoA <=> (3S)-3-Hydroxyadipyl-CoA. 5-Carboxy-2-pentenoyl-CoA + H2O <=> (3S)-3-Hydroxyadipyl-CoA (R06942, EC 4.2.1.17). Catalysed by enoyl-CoA hydratase: AB433_14370.
  3-Oxoadipyl-CoA <=> Succinyl-CoA. Succinyl-CoA + Acetyl-CoA <=> CoA + 3-Oxoadipyl-CoA (R00829, EC 2.3.1.16). Catalysed by acetyl-CoA acyltransferase: AB433_04860.
  Coproporphyrin III <=> Fe-coproporphyrin III. Fe-coproporphyrin III + 2 H+ <=> Coproporphyrin III + Fe2+ (R11329, EC 4.99.1.9). Catalysed by protoporphyrin/coproporphyrin ferrochelatase: hemH.
  GDP-mannose <=> GDP-L-galactose (R00889, EC 5.1.3.18). Catalysed by GDP-D-mannose 3', 5'-epimerase: AB433_17005.
  Oxaloacetate <=> L-Aspartate. L-Aspartate + 2-Oxoglutarate <=> Oxaloacetate + L-Glutamate (R00355, EC 2.6.1.1). Catalysed by aspartate aminotransferase: AB433_16760.
  Glycine <=> 5-Aminolevulinate. Succinyl-CoA + Glycine <=> 5-Aminolevulinate + CoA + CO2 (R00830, EC 2.3.1.37). Catalysed by 5-aminolevulinate synthase: AB433_11405.
  Anthraniloyl-CoA <=> 2-Methylquinolin-4-ol. Anthraniloyl-CoA + 2 Malonyl-CoA <=> 2-Methylquinolin-4-ol + 3 CO2 + 3 CoA (R12049, EC 2.3.1.-). Catalysed by acyl carrier protein: AB433_03765.
  Indoleglycerol phosphate <=> Indole. Indoleglycerol phosphate <=> Indole + D-Glyceraldehyde 3-phosphate (R02340, EC 4.2.1.20). Catalysed by tryptophan synthase alpha chain: trpA; tryptophan synthase beta chain: AB433_06220.
  Acetate <=> Acetyl-CoA. ATP + Acetate + CoA <=> AMP + Diphosphate + Acetyl-CoA (R00235, EC 6.2.1.1). Catalysed by acetyl-CoA synthetase: AB433_03255.
  2-Aminomuconate semialdehyde <=> 2-Aminomuconate. 2-Aminomuconate semialdehyde + NAD+ + H2O <=> 2-Aminomuconate + H+ + NADH (R03889, EC 1.2.1.32). Catalysed by aminomuconate-semialdehyde/2-hydroxymuconate-6-semialdehyde dehydrogenase: AB433_18135.
  5,10-Methylenetetrahydrofolate <=> 5-Methyltetrahydrofolate. 5-Methyltetrahydrofolate + NAD+ <=> 5,10-Methylenetetrahydrofolate + NADH + H+ (R07168, EC 1.5.1.54). Catalysed by methylenetetrahydrofolate reductase (NADH): AB433_16735.
  2-Dehydro-3-deoxy-D-gluconate <=> 2-Dehydro-3-deoxy-6-phospho-D-gluconate. ATP + 2-Dehydro-3-deoxy-D-gluconate <=> ADP + 2-Dehydro-3-deoxy-6-phospho-D-gluconate (R01541, EC 2.7.1.45). Catalysed by 2-dehydro-3-deoxygluconokinase: AB433_04670.
  3-Ureidopropionate <=> beta-Alanine. 3-Ureidopropionate + H2O <=> beta-Alanine + CO2 + Ammonia (R00905, EC 3.5.1.6). Catalysed by beta-ureidopropionase / N-carbamoyl-L-amino-acid hydrolase: AB433_13255.
  (R)-3-Ureidoisobutyrate <=> (R)-3-Amino-2-methylpropanoate. (R)-3-Ureidoisobutyrate + H2O <=> (R)-3-Amino-2-methylpropanoate + CO2 + Ammonia (R04666, EC 3.5.1.6). Catalysed by beta-ureidopropionase / N-carbamoyl-L-amino-acid hydrolase: AB433_13255.
  L-Threonine <=> 2-Oxobutanoate. L-Threonine <=> 2-Oxobutanoate + Ammonia (R00996, EC 4.3.1.19). Catalysed by threonine dehydratase: AB433_13695.
  L-Tryptophan <=> 7-Chloro-L-tryptophan. L-Tryptophan + FADH2 + Cl- + Oxygen + H+ <=> 7-Chloro-L-tryptophan + FAD + 2 H2O (R09570, EC 1.14.19.9). Catalysed by tryptophan 7-halogenase: AB433_11070, AB433_11085.
  Ammonia <=> L-Glutamine. ATP + L-Glutamate + Ammonia <=> ADP + Orthophosphate + L-Glutamine (R00253, EC 6.3.1.2). Catalysed by glutamine synthetase: glnA (AB433_13660).
  (2R)-3-Sulfolactate <=> 3-Sulfopyruvate. (2R)-3-Sulfolactate + NAD+ <=> 3-Sulfopyruvate + NADH + H+ (R07136, EC 1.1.1.37). Catalysed by malate dehydrogenase: AB433_05925.
  3-Oxopropanoate <=> Acetyl-CoA. 3-Oxopropanoate + CoA + NAD+ <=> Acetyl-CoA + CO2 + NADH + H+ (R00705, EC 1.2.1.18, 1.2.1.27). Catalysed by malonate-semialdehyde dehydrogenase (acetylating) / methylmalonate-semialdehyde dehydrogenase: AB433_14395.
  3-Oxopropanoate <=> Acetyl-CoA. 3-Oxopropanoate + CoA + NADP+ <=> Acetyl-CoA + CO2 + NADPH + H+ (R00706, EC 1.2.1.18). Catalysed by malonate-semialdehyde dehydrogenase (acetylating) / methylmalonate-semialdehyde dehydrogenase: AB433_14395.
  O-Phospho-L-homoserine <=> L-Threonine. O-Phospho-L-homoserine + H2O <=> L-Threonine + Orthophosphate (R01466, EC 4.2.3.1). Catalysed by threonine synthase: AB433_12185.
  Palmitoyl-CoA <=> 3-Dehydrosphinganine. Palmitoyl-CoA + L-Serine <=> 3-Dehydrosphinganine + CoA + CO2 (R01281, EC 2.3.1.50). Catalysed by serine palmitoyltransferase: AB433_03760.
  Acetoacetate <=> (R)-3-Hydroxybutanoate. (R)-3-Hydroxybutanoate + NAD+ <=> Acetoacetate + NADH + H+ (R01361, EC 1.1.1.30). Catalysed by 3-hydroxybutyrate dehydrogenase: AB433_11640.
  L-Serine <=> Pyruvate. L-Serine <=> Pyruvate + Ammonia (R00220, EC 4.3.1.19). Catalysed by threonine dehydratase: AB433_13695.
  8-Amino-7-(carboxyamino)nonanoate <=> Dethiobiotin. 8-Amino-7-(carboxyamino)nonanoate + ATP <=> Dethiobiotin + ADP + Orthophosphate (R12934, EC 6.3.3.3). Catalysed by dethiobiotin synthetase: AB433_13310.
  L-Histidine <=> Hercynine. L-Histidine + 3 S-Adenosyl-L-methionine + H+ <=> Hercynine + 3 S-Adenosyl-L-homocysteine (R01169, EC 2.1.1.44). Catalysed by L-histidine Nalpha-methyltransferase: AB433_11925.
  1D-myo-Inositol 3-phosphate <=> myo-Inositol. 1D-myo-Inositol 3-phosphate + H2O <=> myo-Inositol + Orthophosphate (R01187, EC 3.1.3.25). Catalysed by myo-inositol-1(or 4)-monophosphatase: AB433_01410, AB433_06660.
  UDP-alpha-D-galactose <=> UDP-glucose. UDP-glucose <=> UDP-alpha-D-galactose (R00291, EC 5.1.3.2). Catalysed by UDP-glucose 4-epimerase: AB433_01920.
  1-Acyl-sn-glycerol 3-phosphate <=> Phosphatidate. Phosphatidate + CoA <=> 1-Acyl-sn-glycerol 3-phosphate + Acyl-CoA (R02241, EC 2.3.1.51). Catalysed by 1-acyl-sn-glycerol-3-phosphate acyltransferase: AB433_14495, AB433_14860.
  (S)-1-Pyrroline-5-carboxylate <=> L-Proline. L-Proline + NAD+ <=> (S)-1-Pyrroline-5-carboxylate + NADH + H+ (R01248, EC 1.5.1.2). Catalysed by pyrroline-5-carboxylate reductase: AB433_13490.
  3-(Methylthio)propanoyl-CoA <=> 3-(Methylthio)acryloyl-CoA. 3-(Methylthio)propanoyl-CoA + Acceptor <=> 3-(Methylthio)acryloyl-CoA + Reduced acceptor (R11130, EC 1.3.99.41). Catalysed by 3-(methylsulfanyl)propanoyl-CoA dehydrogenase: AB433_08880.
  Canthaxanthin <=> Phoenicoxanthin. Canthaxanthin + 2 Reduced ferredoxin + H+ + Oxygen <=> Phoenicoxanthin + 2 Oxidized ferredoxin + H2O (R07568, EC 1.14.15.24). Catalysed by beta-carotene 3-hydroxylase: AB433_00865.
  Phoenicoxanthin <=> Astaxanthin. Phoenicoxanthin + 2 Reduced ferredoxin + H+ + Oxygen <=> Astaxanthin + 2 Oxidized ferredoxin + H2O (R07572, EC 1.14.15.24). Catalysed by beta-carotene 3-hydroxylase: AB433_00865.
  Prephenate <=> 3-(4-Hydroxyphenyl)pyruvate. Prephenate + NAD+ <=> 3-(4-Hydroxyphenyl)pyruvate + CO2 + NADH + H+ (R01728, EC 1.3.1.12). Catalysed by cyclohexadieny/prephenate dehydrogenase: AB433_14500.
  Succinate semialdehyde <=> Succinate. Succinate semialdehyde + NAD+ + H2O <=> Succinate + NADH + H+ (R00713, EC 1.2.1.16, 1.2.1.24). Catalysed by succinate-semialdehyde dehydrogenase / glutarate-semialdehyde dehydrogenase: gabD; succinate-semialdehyde dehydrogenase: AB433_00760, AB433_10315.
  Succinate semialdehyde <=> Succinate. Succinate semialdehyde + NADP+ + H2O <=> Succinate + NADPH + H+ (R00714, EC 1.2.1.16, 1.2.1.79). Catalysed by succinate-semialdehyde dehydrogenase / glutarate-semialdehyde dehydrogenase: gabD; succinate-semialdehyde dehydrogenase: AB433_00760, AB433_10315.
  Toluene <=> Benzyl alcohol. Benzyl alcohol + 2 Oxidized ferredoxin + H2O <=> Toluene + Oxygen + 2 Reduced ferredoxin + 2 H+ (R02550, EC 1.14.15.26, 1.14.13.-). Catalysed by toluene monooxygenase electron transfer component: AB433_10445.
  L-Arogenate <=> L-Phenylalanine. L-Arogenate <=> L-Phenylalanine + H2O + CO2 (R00691, EC 4.2.1.51). Catalysed by prephenate dehydratase: AB433_16620.
  L-Ornithine <=> Putrescine. L-Ornithine <=> Putrescine + CO2 (R00670, EC 4.1.1.17). Catalysed by ornithine decarboxylase: AB433_11420.
  Betaine aldehyde <=> Betaine. Betaine aldehyde + NAD+ + H2O <=> Betaine + NADH + 2 H+ (R02565, EC 1.2.1.8). Catalysed by betaine-aldehyde dehydrogenase: AB433_00740, AB433_10205.
  Betaine aldehyde <=> Betaine. Betaine aldehyde + NADP+ + H2O <=> Betaine + NADPH + 2 H+ (R02566, EC 1.2.1.8). Catalysed by betaine-aldehyde dehydrogenase: AB433_00740, AB433_10205.
  D-Glucose 1-phosphate <=> D-Glucose 6-phosphate (R08639, EC 5.4.2.2). Catalysed by phosphoglucomutase: AB433_14930.
  D-Arginine <=> 5-Guanidino-2-oxopentanoate. D-Arginine + Acceptor + H2O <=> 5-Guanidino-2-oxopentanoate + Ammonia + Reduced acceptor (R11018, EC 1.4.99.6). Catalysed by D-arginine dehydrogenase: AB433_13770.
  UDP-N-acetyl-alpha-D-glucosamine <=> UDP-N-acetyl-D-mannosamine (R00420, EC 5.1.3.14). Catalysed by UDP-N-acetylglucosamine 2-epimerase (non-hydrolysing): AB433_16490.
  Hexadecanoic acid <=> Palmitoyl-CoA. ATP + Hexadecanoic acid + CoA <=> AMP + Palmitoyl-CoA + Diphosphate (R01280, EC 6.2.1.3). Catalysed by long-chain-fatty-acid---CoA ligase: AB433_16090, AB433_16315.
  Ubiquinone + NADH + H+ => Ubiquinol + NAD+. Ubiquinone + NADH + H+ + 4 H+ <=> Ubiquinol + NAD+ + 4 H+ (R11945, EC 7.1.1.2). Catalysed by NADH-quinone oxidoreductase subunit A: AB433_08040; NADH-quinone oxidoreductase subunit B: AB433_08045; NADH-quinone oxidoreductase subunit C: AB433_08050; NADH-quinone oxidoreductase subunit D: AB433_08060; NADH-quinone oxidoreductase subunit E: AB433_08075; NADH-quinone oxidoreductase subunit F: AB433_08085; NADH-quinone oxidoreductase subunit G: AB433_08090; NADH-quinone oxidoreductase subunit H: AB433_08095; NADH-quinone oxidoreductase subunit I: AB433_08100; NADH-quinone oxidoreductase subunit J: AB433_08105; NADH-quinone oxidoreductase subunit K: AB433_08110; NADH-quinone oxidoreductase subunit L: AB433_08115; NADH-quinone oxidoreductase subunit M: AB433_08120; NADH-quinone oxidoreductase subunit N: AB433_08125.
  D-Ribose 5-phosphate <=> 5-Phospho-alpha-D-ribose 1-diphosphate. ATP + D-Ribose 5-phosphate <=> AMP + 5-Phospho-alpha-D-ribose 1-diphosphate (R01049, EC 2.7.6.1). Catalysed by ribose-phosphate pyrophosphokinase: AB433_14180, AB433_14795.
  Anthranilate <=> Catechol. Anthranilate + Oxygen + NADH + H+ <=> Catechol + Ammonia + CO2 + NAD+ (R00823, EC 1.14.12.1). Catalysed by anthranilate 1,2-dioxygenase large subunit: AB433_18065, AB433_18165, AB433_18200; anthranilate 1,2-dioxygenase small subunit: AB433_10435, AB433_18160, AB433_18195.
  Anthranilate <=> Catechol. Anthranilate + Oxygen + NADPH + H+ <=> Catechol + Ammonia + CO2 + NADP+ (R00825, EC 1.14.12.1). Catalysed by anthranilate 1,2-dioxygenase large subunit: AB433_18065, AB433_18165, AB433_18200; anthranilate 1,2-dioxygenase small subunit: AB433_10435, AB433_18160, AB433_18195.
  2-Oxoadipate <=> Glutaryl-CoA. 2-Oxoadipate + CoA + NAD+ <=> Glutaryl-CoA + CO2 + NADH + H+ (R01933, EC 1.2.1.-). Catalysed by dihydrolipoyl dehydrogenase: AB433_05905, AB433_08620; 2-oxoglutarate dehydrogenase E2 component (dihydrolipoamide succinyltransferase): AB433_05910.
  Malonyl-[acyl-carrier protein] + Hexadecanoyl-[acp] <=> 3-Oxostearoyl-[acp]. Hexadecanoyl-[acp] + Malonyl-[acyl-carrier protein] <=> 3-Oxostearoyl-[acp] + Acyl-carrier protein + CO2 (R07762, EC 2.3.1.179). Catalysed by 3-oxoacyl-[acyl-carrier-protein] synthase II: AB433_11130.
  3-Oxostearoyl-[acp] <=> (3R)-3-Hydroxyoctadecanoyl-[acyl-carrier protein]. 3-Oxostearoyl-[acp] + NADPH + H+ <=> (3R)-3-Hydroxyoctadecanoyl-[acyl-carrier protein] + NADP+ (R07763, EC 1.1.1.100). Catalysed by 3-oxoacyl-[acyl-carrier protein] reductase: AB433_04695, AB433_04785, AB433_05860, AB433_11865.
  (3R)-3-Hydroxyoctadecanoyl-[acyl-carrier protein] <=> (2E)-Octadecenoyl-[acp]. (3R)-3-Hydroxyoctadecanoyl-[acyl-carrier protein] <=> (2E)-Octadecenoyl-[acp] + H2O (R07764, EC 2.3.1.-, 4.2.1.-). Catalysed by 3-hydroxyacyl-[acyl-carrier-protein] dehydratase: AB433_12485.
  (2E)-Octadecenoyl-[acp] <=> Octadecanoyl-[acyl-carrier protein]. (2E)-Octadecenoyl-[acp] + NADH + H+ <=> Octadecanoyl-[acyl-carrier protein] + NAD+ (R07765, EC 1.3.1.9). Catalysed by enoyl-[acyl-carrier protein] reductase I: AB433_16250; enoyl-[acyl-carrier protein] reductase II: AB433_02175.
  Retinol <=> Retinal. Retinol + NAD+ <=> Retinal + NADH + H+ (R02124, EC 1.1.1.1). Catalysed by S-(hydroxymethyl)glutathione dehydrogenase / alcohol dehydrogenase: AB433_10675, AB433_13440.
  Links beta-Carotene and Zeaxanthin. beta-Carotene + 4 Reduced ferredoxin + 2 H+ + 2 Oxygen <=> Zeaxanthin + 4 Oxidized ferredoxin + 2 H2O (R09747, EC 1.14.15.24). Catalysed by beta-carotene 3-hydroxylase: AB433_00865.
  CoA <=> Acyl-carrier protein. CoA + Apo-[acyl-carrier protein] <=> Adenosine 3',5'-bisphosphate + Acyl-carrier protein (R01625, EC 2.7.8.7). Catalysed by holo-[acyl-carrier protein] synthase: AB433_12240.
  Pantetheine 4'-phosphate <=> Dephospho-CoA. Dephospho-CoA + H2O <=> Pantetheine 4'-phosphate + AMP (R03036, EC 3.6.1.9). Catalysed by nucleoside triphosphate diphosphatase: mazG (AB433_08805).
  Acetoacetyl-CoA <=> Acetoacetate. Succinyl-CoA + Acetoacetate <=> Succinate + Acetoacetyl-CoA (R00410, EC 2.8.3.5). Catalysed by 3-oxoacid CoA-transferase subunit A: AB433_00260; 3-oxoacid CoA-transferase subunit B: AB433_00250.
  (R)-3-Hydroxybutanoyl-CoA <=> Poly-beta-hydroxybutyrate. n (R)-3-Hydroxybutanoyl-CoA <=> Poly-beta-hydroxybutyrate + n CoA (R04254, EC 2.3.1.304). Catalysed by poly[(R)-3-hydroxyalkanoate] polymerase subunit PhaC: AB433_01300.
  Poly-beta-hydroxybutyrate <=> (R)-3-((R)-3-Hydroxybutanoyloxy)butanoate. Poly-beta-hydroxybutyrate + H2O <=> Poly[(R)-3-hydroxybutanoate]x + (R)-3-((R)-3-Hydroxybutanoyloxy)butanoate (R05118, EC 3.1.1.75). Catalysed by poly(3-hydroxybutyrate) depolymerase: AB433_16930.
  Episterol <=> 5,7,24(28)-Ergostatrienol. Episterol + 2 Ferrocytochrome b5 + Oxygen + 2 H+ <=> 5,7,24(28)-Ergostatrienol + 2 Ferricytochrome b5 + 2 H2O (R07505). Catalysed by Delta7-sterol 5-desaturase: AB433_15915.
  Propanoyl-CoA <=> 2-Methylacetoacetyl-CoA. Propanoyl-CoA + Acetyl-CoA <=> CoA + 2-Methylacetoacetyl-CoA (R00927, EC 2.3.1.16). Catalysed by acetyl-CoA acyltransferase: AB433_04860.
  Propanoyl-CoA <=> Enzyme N6-(S-propyldihydrolipoyl)lysine. Propanoyl-CoA + Enzyme N6-(dihydrolipoyl)lysine <=> CoA + Enzyme N6-(S-propyldihydrolipoyl)lysine (R10998, EC 2.3.1.168). Catalysed by 2-oxoisovalerate dehydrogenase E2 component (dihydrolipoyl transacylase): AB433_01465.
  2,5-Dichloro-4-oxohex-2-enedioate <=> 2,5-Dichloro-carboxymethylenebut-2-en-4-olide. 2,5-Dichloro-carboxymethylenebut-2-en-4-olide + H2O <=> 2,5-Dichloro-4-oxohex-2-enedioate (R06835, EC 3.1.1.45). Catalysed by carboxymethylenebutenolidase: AB433_16375.
  L-Glutamate <=> L-Glutamine. L-Glutamine + H2O <=> L-Glutamate + Ammonia (R00256, EC 3.5.1.2, 6.3.5.5). Catalysed by carbamoyl-phosphate synthase large subunit: AB433_06985; carbamoyl-phosphate synthase small subunit: AB433_06975; phosphoribosylformylglycinamidine synthase subunit PurQ / glutaminase: AB433_03165.
  L-Glutamate <=> D-Glutamate (R00260, EC 5.1.1.3). Catalysed by glutamate racemase: AB433_11400.
  2-Oxoglutarate <=> L-Glutamate. 2 L-Glutamate + NADP+ <=> L-Glutamine + 2-Oxoglutarate + NADPH + H+ (R00114, EC 1.4.1.13). Catalysed by glutamate synthase (NADPH) large chain: AB433_16940; glutamate synthase (NADPH) small chain: gltD.
  L-Glutamate <=> (S)-1-Pyrroline-5-carboxylate. (S)-1-Pyrroline-5-carboxylate + NAD+ + 2 H2O <=> L-Glutamate + NADH + H+ (R00707, EC 1.2.1.88). Catalysed by RHH-type transcriptional regulator, proline utilization regulon repressor / proline dehydrogenase / delta 1-pyrroline-5-carboxylate dehydrogenase: putA.
  2-Oxoglutarate <=> L-Glutamate. L-Glutamate + NAD+ + H2O <=> 2-Oxoglutarate + Ammonia + NADH + H+ (R00243, EC 1.4.1.2). Catalysed by glutamate dehydrogenase: AB433_06620.
  (4R)-4-Hydroxy-2-oxoglutarate <=> L-erythro-4-Hydroxyglutamate. L-erythro-4-Hydroxyglutamate + 2-Oxoglutarate <=> (4R)-4-Hydroxy-2-oxoglutarate + L-Glutamate (R05052, EC 2.6.1.1). Catalysed by aspartate aminotransferase: AB433_16760.
  L-erythro-4-Hydroxyglutamate <=> L-1-Pyrroline-3-hydroxy-5-carboxylate. L-1-Pyrroline-3-hydroxy-5-carboxylate + NAD+ + 2 H2O <=> L-erythro-4-Hydroxyglutamate + NADH + H+ (R04444, EC 1.2.1.88). Catalysed by RHH-type transcriptional regulator, proline utilization regulon repressor / proline dehydrogenase / delta 1-pyrroline-5-carboxylate dehydrogenase: putA.
  L-erythro-4-Hydroxyglutamate <=> L-1-Pyrroline-3-hydroxy-5-carboxylate. L-1-Pyrroline-3-hydroxy-5-carboxylate + NADP+ + 2 H2O <=> L-erythro-4-Hydroxyglutamate + NADPH + H+ (R04445, EC 1.2.1.88). Catalysed by RHH-type transcriptional regulator, proline utilization regulon repressor / proline dehydrogenase / delta 1-pyrroline-5-carboxylate dehydrogenase: putA.
  L-erythro-4-Hydroxyglutamate <=> L-4-Hydroxyglutamate semialdehyde. L-erythro-4-Hydroxyglutamate + NADH + H+ <=> L-4-Hydroxyglutamate semialdehyde + NAD+ + H2O (R05051, EC 1.2.1.88). Catalysed by RHH-type transcriptional regulator, proline utilization regulon repressor / proline dehydrogenase / delta 1-pyrroline-5-carboxylate dehydrogenase: putA.
  Glycine <=> L-Threonine. L-Threonine <=> Glycine + Acetaldehyde (R00751, EC 4.1.2.48). Catalysed by threonine aldolase: AB433_02215.
  L-Aspartate <=> D-Aspartate (R00491, EC 5.1.1.13). Catalysed by aspartate racemase: AB433_09625.
  Pyruvate <=> (S)-Lactate. (S)-Lactate + 2 Ferricytochrome c <=> Pyruvate + 2 Ferrocytochrome c + 2 H+ (R00196, EC 1.1.2.3). Catalysed by L-lactate dehydrogenase (cytochrome): AB433_11675.
  Acetate <=> Acetyl adenylate. ATP + Acetate <=> Diphosphate + Acetyl adenylate (R00316, EC 6.2.1.1). Catalysed by acetyl-CoA synthetase: AB433_03255.
  Acetyl adenylate <=> Acetyl-CoA. Acetyl adenylate + CoA <=> AMP + Acetyl-CoA (R00236, EC 6.2.1.1). Catalysed by acetyl-CoA synthetase: AB433_03255.
  Acetaldehyde <=> Acetate. Acetaldehyde + NADP+ + H2O <=> Acetate + NADPH + H+ (R00711, EC 1.2.1.-). Catalysed by aldehyde dehydrogenase: AB433_13250, AB433_18100.
  alpha-D-Ribose 1,2-cyclic phosphate 5-phosphate <=> D-Ribose 1,5-bisphosphate. alpha-D-Ribose 1,2-cyclic phosphate 5-phosphate + H2O <=> D-Ribose 1,5-bisphosphate (R10205, EC 3.1.4.55). Catalysed by phosphoribosyl 1,2-cyclic phosphate phosphodiesterase: AB433_08800.
  Pyruvate <=> (R)-Lactate. (R)-Lactate + NAD+ <=> Pyruvate + NADH + H+ (R00704, EC 1.1.1.28). Catalysed by D-lactate dehydrogenase: AB433_14850.
  Pyruvate <=> L-Cysteine. L-Cysteine + H2O <=> Hydrogen sulfide + Pyruvate + Ammonia (R00782, EC 4.4.1.13). Catalysed by cysteine-S-conjugate beta-lyase: AB433_13085.
  L-Cystine <=> Thiocysteine. L-Cystine + H2O <=> Pyruvate + Ammonia + Thiocysteine (R02408, EC 4.4.1.13). Catalysed by cysteine-S-conjugate beta-lyase: AB433_13085.
  L-Cysteate <=> 3-Sulfopyruvate. L-Cysteate + 2-Oxoglutarate <=> 3-Sulfopyruvate + L-Glutamate (R02433, EC 2.6.1.1). Catalysed by aspartate aminotransferase: AB433_16760.
  Pyruvate <=> Mercaptopyruvate. Mercaptopyruvate + Thioredoxin <=> Hydrogen sulfide + Pyruvate + Thioredoxin disulfide (R03105, EC 2.8.1.2). Catalysed by thiosulfate/3-mercaptopyruvate sulfurtransferase: sseA (AB433_13080).
  3-Sulfinylpyruvate <=> 3-Sulfino-L-alanine. 3-Sulfino-L-alanine + 2-Oxoglutarate <=> 3-Sulfinylpyruvate + L-Glutamate (R02619, EC 2.6.1.1). Catalysed by aspartate aminotransferase: AB433_16760.
  L-Cysteine + [Enzyme]-cysteine <=> [Enzyme]-S-sulfanylcysteine. [Enzyme]-cysteine + L-Cysteine <=> [Enzyme]-S-sulfanylcysteine + L-Alanine (R07460, EC 2.8.1.7). Catalysed by cysteine desulfurase: AB433_09780, AB433_09785, AB433_17415.
  Mercaptopyruvate <=> L-Cysteine. L-Cysteine + 2-Oxoglutarate <=> Mercaptopyruvate + Glutamate (R00896, EC 2.6.1.1). Catalysed by aspartate aminotransferase: AB433_16760.
  Phosphoenolpyruvate <=> Pyruvate. Nucleoside triphosphate + Pyruvate <=> NDP + Phosphoenolpyruvate (R02320, EC 2.7.1.40). Catalysed by pyruvate kinase: AB433_02220.
  Oxaloacetate <=> L-Aspartate. L-Aspartate + H2O + Oxygen <=> Oxaloacetate + Ammonia + Hydrogen peroxide (R00357, EC 1.4.3.16). Catalysed by L-aspartate oxidase: AB433_10165.
  Glyoxylate <=> Glycolate. Glycolate + NAD+ <=> Glyoxylate + NADH + H+ (R00717, EC 1.1.1.26). Catalysed by glyoxylate reductase: AB433_08025.
  2-Oxoglutarate <=> Succinyl-CoA. 2-Oxoglutarate + CoA + NAD+ <=> Succinyl-CoA + CO2 + NADH + H+ (R08549, EC 1.2.1.105). Catalysed by 2-oxoglutarate dehydrogenase E1 component: sucA; dihydrolipoyl dehydrogenase: AB433_05905, AB433_08620; 2-oxoglutarate dehydrogenase E2 component (dihydrolipoamide succinyltransferase): AB433_05910.
  D-Glutamate <=> D-Glutamine. D-Glutamine + H2O <=> D-Glutamate + Ammonia (R01579, EC 3.5.1.2). Catalysed by phosphoribosylformylglycinamidine synthase subunit PurQ / glutaminase: AB433_03165.
  Succinate semialdehyde <=> 2,4-Dihydroxyhept-2-enedioate. Succinate semialdehyde + Pyruvate <=> 2,4-Dihydroxyhept-2-enedioate (R01647, EC 4.1.2.52). Catalysed by 4-hydroxy-2-oxoheptanedioate aldolase: AB433_00765, AB433_10310, AB433_10330.
  2-Hydroxy-2,4-pentadienoate <=> 2-Hydroxy-6-oxoocta-2,4,7-trienoate. 2-Hydroxy-6-oxoocta-2,4,7-trienoate + H2O <=> 2-Hydroxy-2,4-pentadienoate + Acrylic acid (R05362, EC 3.7.1.9). Catalysed by 2-hydroxymuconate-semialdehyde hydrolase: AB433_18150.
  2-Hydroxy-6-oxoocta-2,4,7-trienoate <=> 3-Vinylcatechol. 3-Vinylcatechol + Oxygen <=> 2-Hydroxy-6-oxoocta-2,4,7-trienoate (R05404, EC 1.13.11.2). Catalysed by catechol 2,3-dioxygenase: AB433_18145.
